Cardiolipin Biosynthesis CL(22:5(4Z,7Z,10Z,13Z,16Z)/16:0/22:5(7Z,10Z,13Z,16Z,19Z)/18:2(9Z,12Z)) (SMP0095307, PW096328)

Organism: Rattus norvegicus
Category: Metabolic

Steps
1. NADH + Dihydroxyacetone phosphate + Hydrogen Ion => NAD + Glycerol 3-phosphate; catalysed by Glycerol-3-phosphate dehydrogenase [NAD(+)], cytoplasmic (Gpd1l)
2. Osbondoyl-CoA + Glycerol 3-phosphate => Coenzyme A + LPA(22:5(4Z,7Z,10Z,13Z,16Z)/0:0); catalysed by Glycerol-3-phosphate acyltransferase 2, mitochondrial (Gpat2)
3. Palmityl-CoA + LPA(22:5(4Z,7Z,10Z,13Z,16Z)/0:0) => Coenzyme A + PA(22:5(4Z,7Z,10Z,13Z,16Z)/16:0); catalysed by 1-acylglycerol-3-phosphate O-acyltransferase 1
4. Transport: PA(22:5(4Z,7Z,10Z,13Z,16Z)/16:0) [Mitochondrial Outer Membrane] => PA(22:5(4Z,7Z,10Z,13Z,16Z)/16:0) [Mitochondrial Inner Membrane]
5. Cytidine triphosphate + PA(22:5(4Z,7Z,10Z,13Z,16Z)/16:0) => Pyrophosphate + CDP-DG(22:5(4Z,7Z,10Z,13Z,16Z)/16:0); catalysed by Phosphatidate cytidylyltransferase (Cds2); EC 2.7.7.41
6. Glycerol 3-phosphate + CDP-DG(22:5(4Z,7Z,10Z,13Z,16Z)/16:0) => Cytidine monophosphate + PGP(22:5(4Z,7Z,10Z,13Z,16Z)/16:0); catalysed by CDP-diacylglycerol--glycerol-3-phosphate 3-phosphatidyltransferase (Pgs1); EC 2.7.8.5
7. Water + PGP(22:5(4Z,7Z,10Z,13Z,16Z)/16:0) => PG(22:5(4Z,7Z,10Z,13Z,16Z)/16:0) + Phosphate; catalysed by Phosphatidylglycerophosphatase and protein-tyrosine phosphatase 1 (Ptpmt1)
8. PG(22:5(4Z,7Z,10Z,13Z,16Z)/16:0) + CDP-DG(22:5(7Z,10Z,13Z,16Z,19Z)/18:2(9Z,12Z)) => Cytidine monophosphate + CL(22:5(4Z,7Z,10Z,13Z,16Z)/16:0/22:5(7Z,10Z,13Z,16Z,19Z)/18:2(9Z,12Z)); catalysed by Cardiolipin synthase (CMP-forming) (Crls1)

Linked pathways
Glycolysis via Dihydroxyacetone phosphate

Proteins
Phosphatidate cytidylyltransferase (Cds2, G3V8W2); Phosphatidylglycerophosphatase and protein-tyrosine phosphatase 1 (Ptpmt1, G3V7B6); CDP-diacylglycerol--glycerol-3-phosphate 3-phosphatidyltransferase (Pgs1, D4A5W8); Cardiolipin synthase (CMP-forming) (Crls1, Q5U2V5); Glycerol-3-phosphate dehydrogenase [NAD(+)] (Gpd1l, D3ZAP9); Glycerol-3-phosphate acyltransferase 2, mitochondrial (Gpat2, D3ZI76); 1-acylglycerol-3-phosphate O-acyltransferase 1

Metabolites
CDP-DG(22:5(4Z,7Z,10Z,13Z,16Z)/16:0); CDP-DG(22:5(7Z,10Z,13Z,16Z,19Z)/18:2(9Z,12Z)); CL(22:5(4Z,7Z,10Z,13Z,16Z)/16:0/22:5(7Z,10Z,13Z,16Z,19Z)/18:2(9Z,12Z)); Coenzyme A; Cytidine monophosphate; Cytidine triphosphate; Dihydroxyacetone phosphate; Glycerol 3-phosphate; Hydrogen Ion; LPA(22:5(4Z,7Z,10Z,13Z,16Z)/0:0); NAD; NADH; Osbondoyl-CoA; PA(22:5(4Z,7Z,10Z,13Z,16Z)/16:0); PG(22:5(4Z,7Z,10Z,13Z,16Z)/16:0); PGP(22:5(4Z,7Z,10Z,13Z,16Z)/16:0); Palmityl-CoA; Phosphate; Pyrophosphate; Water

Summary
Cardiolipin (CL) is an important component of the inner mitochondrial membrane where it constitutes about 20% of the total lipid composition. It is essential for the optimal function of numerous enzymes that are involved in mitochondrial energy metabolism (Wikipedia). Cardiolipin biosynthesis occurs mainly in the mitochondria, but there also exists an alternative synthesis route for CDP-diacylglycerol that takes place in the endoplasmic reticulum. This second route may supplement this pathway. All membrane-localized enzymes are coloured dark green in the image. First, dihydroxyacetone phosphate (or glycerone phosphate) from glycolysis is used by the cytosolic enzyme glycerol-3-phosphate dehydrogenase [NAD(+)] to synthesize sn-glycerol 3-phosphate. Second, the mitochondrial outer membrane enzyme glycerol-3-phosphate acyltransferase esterifies an acyl-group to the sn-1 position of sn-glycerol 3-phosphate to form 1-acyl-sn-glycerol 3-phosphate (lysophosphatidic acid or LPA). Third, the enzyme 1-acyl-sn-glycerol-3-phosphate acyltransferase converts LPA into phosphatidic acid (PA or 1,2-diacyl-sn-glycerol 3-phosphate) by esterifying an acyl-group to the sn-2 position of the glycerol backbone. PA is then transferred to the inner mitochondrial membrane to continue cardiolipin synthesis. Fourth, magnesium-dependent phosphatidate cytidylyltransferase catalyzes the conversion of PA into CDP-diacylglycerol. Fifth, CDP-diacylglycerol--glycerol-3-phosphate 3-phosphatidyltransferase synthesizes phosphatidylglycerophosphate (PGP). Sixth, phosphatidylglycerophosphatase and protein-tyrosine phosphatase dephosphorylates PGP to form phosphatidylglycerol (PG). Last, cardiolipin synthase catalyzes the synthesis of cardiolipin by transferring a phosphatidyl group from a second CDP-diacylglycerol to PG. It requires a divalent metal cation cofactor.